One subsystem of ModelinRefCondition_C04051 (SystemsBioinformatics/cbmpy), a genome-scale metabolic model of an organism or community that the file does not name: 35 reactions.
The model file names no subsystems; reactions are grouped by the subsystem or pathway that their identifiers have in BiGG, VMH, KEGG or MetaCyc, so a group may be only a fragment of its pathway.

- Ethanol [periplasm] <-> Ethanol [cytosol]. ETOHtpp, no gene assigned.
- H+ [periplasm] + D-Fructose [periplasm] -> H+ [cytosol] + D-Fructose [cytosol]. D-fructose transport in via proton symport (periplasm), no gene assigned.
- ATP [cytosol] + H2O [cytosol] + Sucrose [periplasm] -> ADP [cytosol] + H+ [cytosol] + Phosphate [cytosol] + Sucrose [cytosol]. sucrose ABC transporter (periplasm), no gene assigned.
- H+ [periplasm] + Pyruvate [periplasm] <-> H+ [cytosol] + Pyruvate [cytosol]. pyruvate transport via diffusion (periplasm to cytosol), no gene assigned.
- H+ [periplasm] + Spermidine [periplasm] -> H+ [cytosol] + Spermidine [cytosol]. spermidine transport in via proton symport, no gene assigned.
- H+ [periplasm] + 2-Oxoglutarate [periplasm] <-> H+ [cytosol] + 2-Oxoglutarate [cytosol]. alpha-ketoglutarate transport via diffusion (periplasm to cytosol), no gene assigned.
- ATP [cytosol] + H2O [cytosol] + Co2+ [periplasm] -> ADP [cytosol] + H+ [cytosol] + Phosphate [cytosol] + Co2+ [cytosol]. Cobalt (Co+2) ABC transporter (periplasm), no gene assigned.
- H2O [cytosol] + L-Arginine [cytosol] + Flavin adenine dinucleotide oxidized [cytosol] -> Ammonium [cytosol] + 5-Guanidino-2-oxopentanoate [cytosol] + FADH2 [extracellular space]. ARGDH, no gene assigned.
- Photon [extracellular space] <-> Photon [periplasm]. Photon transport ext, no gene assigned.
- Photon [periplasm] <-> Photon [cytosol]. Photon transport pp, no gene assigned.
- ATP [cytosol] + H2O [cytosol] + Cu2+ [periplasm] -> ADP [cytosol] + H+ [cytosol] + Phosphate [cytosol] + Cu2+ [cytosol]. Copper (Cu+2) ABC transporter (periplasm), no gene assigned.
- ATP [cytosol] + H2O [cytosol] + Cu2+ [cytosol] -> ADP [cytosol] + H+ [cytosol] + Phosphate [cytosol] + Cu2+ [thylakoid lumen]. Copper (Cu+2) ABC transporter (periplasm) (EC 3.6.3, 3.6.3.4), no gene assigned.
- 3 H+ [cytosol] + H2O [cytosol] + Nicotinamide adenine dinucleotide phosphate - reduced [cytosol] + Plastoquinone [thylakoid lumen] + CO2 [periplasm] -> Nicotinamide adenine dinucleotide phosphate [cytosol] + Bicarbonate [cytosol] + 3 H+ [thylakoid lumen] + Plastoquinol [thylakoid lumen]. Active co2 transporter facilitator (tilacoide), no gene assigned.
- H+ [periplasm] + Succinate [periplasm] <-> H+ [cytosol] + Succinate [cytosol]. succinate transport via diffusion (periplasm to cytosol), no gene assigned.
- Plastoquinone [periplasm] + FADH2 [extracellular space] -> Plastoquinol [periplasm] + Flavin adenine dinucleotide oxidized [cytosol]. SUCD2pp, no gene assigned.
- ATP [cytosol] + H2O [cytosol] + Glycine [periplasm] -> ADP [cytosol] + H+ [cytosol] + Phosphate [cytosol] + Glycine [cytosol]. glycine transport via ABC system, no gene assigned.
- 2-(beta-D-Glucosyl)-sn-glycerol [extracellular space] <-> 2-(beta-D-Glucosyl)-sn-glycerol [periplasm]. Glucosylglycerol transport via diffusion (extracellular to periplasm), no gene assigned.
- ATP [cytosol] + H2O [cytosol] + 2-(beta-D-Glucosyl)-sn-glycerol [periplasm] -> ADP [cytosol] + H+ [cytosol] + Phosphate [cytosol] + 2-(beta-D-Glucosyl)-sn-glycerol [cytosol]. Glucosylglycerol ABC transporter (periplasm), no gene assigned.
- H+ [periplasm] + Citrate [periplasm] <-> H+ [cytosol] + Citrate [cytosol]. pyruvate transport via diffusion (periplasm to cytosol), no gene assigned.
- Plastoquinone [thylakoid lumen] + FADH2 [extracellular space] -> Plastoquinol [thylakoid lumen] + Flavin adenine dinucleotide oxidized [cytosol]. SUCD2u, no gene assigned.
- nickel [extracellular space] <-> nickel [periplasm]. Ni (Ni+2) transport via diffusion (extracellular to periplasm), no gene assigned.
- ATP [cytosol] + H2O [cytosol] + nickel [periplasm] -> ADP [cytosol] + H+ [cytosol] + Phosphate [cytosol] + nickel [cytosol]. Nickle (Ni+2) ABC transporter (periplasm), no gene assigned.
- ATP [cytosol] + H2O [cytosol] + L-Serine [periplasm] -> ADP [cytosol] + H+ [cytosol] + Phosphate [cytosol] + L-Serine [cytosol]. L-serine transport via ABC system (periplasm), no gene assigned.
- H+ [cytosol] + Nicotinamide adenine dinucleotide - reduced [cytosol] + Plastoquinone [periplasm] -> Nicotinamide adenine dinucleotide [cytosol] + Plastoquinol [periplasm]. NDH2_pp, no gene assigned.
- H+ [periplasm] + L-Malate [periplasm] <-> H+ [cytosol] + L-Malate [cytosol]. Malate transport via diffusion (periplasm to cytosol), no gene assigned.
- potassium [extracellular space] <-> potassium [periplasm]. Potasium transport via diffusion (extracellular to periplasm), no gene assigned.
- H+ [periplasm] + potassium [periplasm] -> H+ [cytosol] + potassium [cytosol]. Potasium ireversible transport (periplasm), no gene assigned.
- H+ [periplasm] + L-Glutamate [periplasm] -> H+ [cytosol] + L-Glutamate [cytosol]. TRAP system glutamate simport (periplasm), no gene assigned.
- H+ [periplasm] + Fumarate [periplasm] <-> H+ [cytosol] + Fumarate [cytosol]. fumarate transport via diffusion (periplasm to cytosol), no gene assigned.
- 3 H+ [cytosol] + H2O [cytosol] + Nicotinamide adenine dinucleotide phosphate - reduced [cytosol] + Plastoquinone [periplasm] + CO2 [periplasm] -> Nicotinamide adenine dinucleotide phosphate [cytosol] + Bicarbonate [cytosol] + 3 H+ [periplasm] + Plastoquinol [periplasm]. Active co2 transporter facilitator (periplasm), no gene assigned.
- O2 [periplasm] <-> O2 [cytosol]. O2 transport (diffusion), pp, no gene assigned.
- Peptidoglycan subunit of Synechocystis sp. PCC8603 [periplasm] + 0.83 ATP [cytosol] + 0.83 H2O [cytosol] -> 0.83 ADP [cytosol] + 0.83 Phosphate [cytosol] + 0.83 H+ [cytosol] + Biomass Peptidoglycan [periplasm]. BiomassPept, no gene assigned.
- butane-2,3-diol [extracellular space] <-> butane-2,3-diol [periplasm]. 23DBtex, no gene assigned.
- butane-2,3-diol [periplasm] <-> butane-2,3-diol [cytosol]. 23DBtpp, no gene assigned.
- ATP [cytosol] + H2O [cytosol] + Fe3+ [periplasm] -> ADP [cytosol] + H+ [cytosol] + Phosphate [cytosol] + Fe3+ [cytosol]. iron (III) transport via ABC system (EC 3.6.3.30), no gene assigned.

Subsystem: Transport